# Cardiolipin Biosynthesis CL(8:0/13:0/20:0/i-20:0) (SMP0227697)

Organism: Homo sapiens
Category: Metabolite Pathway / Metabolic

## Summary
Cardiolipin (CL) is an important component of the inner mitochondrial membrane where it constitutes about 20% of the total lipid composition. It is essential for the optimal function of numerous enzymes that are involved in mitochondrial energy metabolism (Wikipedia). Cardiolipin biosynthesis occurs mainly in the mitochondria, but there also exists an alternative synthesis route for CDP-diacylglycerol that takes place in the endoplasmic reticulum. This second route may supplement this pathway. All membrane-localized enzymes are coloured dark green in the image. First, dihydroxyacetone phosphate (or glycerone phosphate) from glycolysis is used by the cytosolic enzyme glycerol-3-phosphate dehydrogenase [NAD(+)] to synthesize sn-glycerol 3-phosphate. Second, the mitochondrial outer membrane enzyme glycerol-3-phosphate acyltransferase esterifies an acyl-group to the sn-1 position of sn-glycerol 3-phosphate to form 1-acyl-sn-glycerol 3-phosphate (lysophosphatidic acid or LPA). Third, the enzyme 1-acyl-sn-glycerol-3-phosphate acyltransferase converts LPA into phosphatidic acid (PA or 1,2-diacyl-sn-glycerol 3-phosphate) by esterifying an acyl-group to the sn-2 position of the glycerol backbone. PA is then transferred to the inner mitochondrial membrane to continue cardiolipin synthesis. Fourth, magnesium-dependent phosphatidate cytidylyltransferase catalyzes the conversion of PA into CDP-diacylglycerol. Fifth, CDP-diacylglycerol--glycerol-3-phosphate 3-phosphatidyltransferase synthesizes phosphatidylglycerophosphate (PGP). Sixth, phosphatidylglycerophosphatase and protein-tyrosine phosphatase dephosphorylates PGP to form phosphatidylglycerol (PG). Last, cardiolipin synthase catalyzes the synthesis of cardiolipin by transferring a phosphatidyl group from a second CDP-diacylglycerol to PG. It requires a divalent metal cation cofactor.

## References
PMID 16678169, PMID 21173190, PMID 22409430, PMID 16460752, PMID 24549054, PMID 7772607, PMID 14702039, PMID 17974005